A KEGG organism pathway
Organism: Corynebacterium efficiens (Prokaryotes > Bacteria > Actinomycetota > Corynebacterium) (part 4 of 6)
Genes are placed on KEGG's reference pathway by orthology. The organism may not use every step.

## Reaction sequence 59
Step 3: Phenylpyruvate <=> L-Phenylalanine. L-Phenylalanine + 2-Oxoglutarate <=> Phenylpyruvate + L-Glutamate (R00694, EC 2.6.1.9). Catalysed by histidinol-phosphate aminotransferase: CE0193, hisC, CE2136.

## Reaction sequence 60
Step 1: Chorismate <=> Prephenate. Reaction R01715 (CE0929), as in step 1 of reaction sequence 59.
Step 2: Prephenate <=> 3-(4-Hydroxyphenyl)pyruvate. Prephenate + NAD+ <=> 3-(4-Hydroxyphenyl)pyruvate + CO2 + NADH + H+ (R01728, EC 1.3.1.12). Catalysed by prephenate dehydrogenase: CE0195.
Step 3: 3-(4-Hydroxyphenyl)pyruvate <=> L-Tyrosine. L-Tyrosine + 2-Oxoglutarate <=> 3-(4-Hydroxyphenyl)pyruvate + L-Glutamate (R00734, EC 2.6.1.9). Catalysed by histidinol-phosphate aminotransferase: CE0193, hisC, CE2136.

## Reaction sequence 61 (genes listed for only part of it)
Step 1: Tetrahydrofolate <=> 5,10-Methylenetetrahydrofolate. 5,10-Methylenetetrahydrofolate + Glycine + H2O <=> Tetrahydrofolate + L-Serine (R00945, EC 2.1.2.1). Catalysed by glycine hydroxymethyltransferase: glyA (CE1058).
Step 2: 5,10-Methylenetetrahydrofolate <=> 5,10-Methenyltetrahydrofolate. 5,10-Methylenetetrahydrofolate + NADP+ <=> 5,10-Methenyltetrahydrofolate + NADPH (R01220, EC 1.5.1.5). Catalysed by methylenetetrahydrofolate dehydrogenase (NADP+) / methenyltetrahydrofolate cyclohydrolase: CE0659.
Step 3: 5,10-Methenyltetrahydrofolate <=> 10-Formyltetrahydrofolate. 5,10-Methenyltetrahydrofolate + H2O <=> 10-Formyltetrahydrofolate + H+ (R01655, EC 3.5.4.9). Catalysed by methylenetetrahydrofolate dehydrogenase (NADP+) / methenyltetrahydrofolate cyclohydrolase: CE0659.
Step 4: 10-Formyltetrahydrofolate <=> Tetrahydrofolate. Reaction R00943. No gene is listed for this step.

## Reaction sequence 62 (genes listed for only part of it)
Step 1: Pimeloyl-[acyl-carrier protein] <=> 8-Amino-7-oxononanoate. Reaction R10124. No gene is listed for this step.
Step 2: New starting compound: Pimeloyl-CoA <=> 8-Amino-7-oxononanoate. Reaction R03210. No gene is listed for this step.
Step 3: 8-Amino-7-oxononanoate <=> 7,8-Diaminononanoate. S-Adenosyl-L-methionine + 8-Amino-7-oxononanoate <=> S-Adenosyl-4-methylthio-2-oxobutanoate + 7,8-Diaminononanoate (R03231, EC 2.6.1.62). Catalysed by adenosylmethionine---8-amino-7-oxononanoate aminotransferase: bioA (CE1421).
Step 4: 7,8-Diaminononanoate <=> Dethiobiotin. ATP + 7,8-Diaminononanoate + CO2 <=> ADP + Orthophosphate + Dethiobiotin (R03182, EC 6.3.3.3). Catalysed by dethiobiotin synthetase: bioD (CE1420).
Step 5: Dethiobiotin <=> Biotin. Dethiobiotin + Sulfur donor + 2 S-Adenosyl-L-methionine + 2 e- + 2 H+ <=> Biotin + 2 L-Methionine + 2 5'-Deoxyadenosine (R01078, EC 2.8.1.6). Catalysed by biotin synthase: bioB (CE0089).

## Reaction sequence 63 (genes listed for only part of it)
Step 1: Sulfate <=> Adenylyl sulfate. ATP + Sulfate <=> Diphosphate + Adenylyl sulfate (R00529, EC 2.7.7.4). Catalysed by sulfate adenylyltransferase subunit 1: CE2640; sulfate adenylyltransferase subunit 2: CE2641.
Step 2: Adenylyl sulfate <=> 3'-Phosphoadenylyl sulfate. Reaction R00509. No gene is listed for this step.
Step 3: 3'-Phosphoadenylyl sulfate <=> Sulfite. Thioredoxin + 3'-Phosphoadenylyl sulfate <=> Thioredoxin disulfide + Sulfite + Adenosine 3',5'-bisphosphate (R02021, EC 1.8.4.8). Catalysed by phosphoadenosine phosphosulfate reductase: CE2642.
Step 4: Sulfite <=> Hydrogen sulfide. Hydrogen sulfide + 6 Oxidized ferredoxin + 3 H2O <=> Sulfite + 6 Reduced ferredoxin + 6 H+ (R00859, EC 1.8.7.1). Catalysed by sulfite reductase (ferredoxin): CE2644.

## Reaction sequence 64 (genes listed for only part of it)
Step 1: Nitrate <=> Nitrite. Nitrite + Acceptor + H2O <=> Nitrate + Reduced acceptor (R00798, EC 1.7.99.-). Catalysed by nitrate reductase / nitrite oxidoreductase, alpha subunit: CE1296; nitrate reductase / nitrite oxidoreductase, beta subunit: CE1295; nitrate reductase gamma subunit: CE1293.
Step 2: Nitrite <=> Nitric oxide. Nitric oxide + H2O + Ferricytochrome c <=> Nitrite + Ferrocytochrome c + H+ (R00783, EC 1.7.2.1). Catalysed by nitrite reductase (NO-forming): CE0272, CE2770. Alternatively: Nitric oxide + H2O + Oxidized azurin <=> Nitrite + Reduced azurin + H+ (R00785, EC 1.7.2.1). Catalysed by nitrite reductase (NO-forming): CE0272, CE2770.
Step 3: Nitric oxide <=> Nitrous oxide. Reaction R00294. No gene is listed for this step.
Step 4: Nitrous oxide <=> Nitrogen. Reaction R02804. No gene is listed for this step.

## Reaction sequence 65 (genes listed for only part of it)
Step 1: Pyruvate <=> (R)-2-Methylmalate. Reaction R07399. No gene is listed for this step.
Step 2: (R)-2-Methylmalate <=> 2-Methylmaleate. (R)-2-Methylmalate <=> 2-Methylmaleate + H2O (R03896, EC 4.2.1.35). Catalysed by 3-isopropylmalate/(R)-2-methylmalate dehydratase large subunit: CE1427; 3-isopropylmalate/(R)-2-methylmalate dehydratase small subunit: CE1428.
Step 3: 2-Methylmaleate <=> D-erythro-3-Methylmalate. 2-Methylmaleate + H2O <=> D-erythro-3-Methylmalate (R03898, EC 4.2.1.35). Catalysed by 3-isopropylmalate/(R)-2-methylmalate dehydratase large subunit: CE1427; 3-isopropylmalate/(R)-2-methylmalate dehydratase small subunit: CE1428.
Step 4: D-erythro-3-Methylmalate <=> 2-Oxobutanoate. 2-Oxobutanoate + CO2 + NADH + H+ <=> D-erythro-3-Methylmalate + NAD+ (R00994, EC 1.1.1.85). Catalysed by 3-isopropylmalate dehydrogenase: leuB.

## Reaction sequence 66 (genes listed for only part of it)
Step 1: Betaine <=> N,N-Dimethylglycine. Reaction R13016. No gene is listed for this step.
Step 2: N,N-Dimethylglycine <=> Sarcosine. Reaction R01564 or R01565 or R13028. No gene is listed for this step.
Step 3: Sarcosine <=> Glycine. Sarcosine + H2O + Oxygen <=> Glycine + Formaldehyde + Hydrogen peroxide (R00610, EC 1.5.3.1). Catalysed by sarcosine oxidase: CE1699.
Step 4: Glycine <=> L-Serine. Reaction R00945 (glyA), as in step 1 of reaction sequence 61.
Step 5: L-Serine <=> Pyruvate. L-Serine <=> Pyruvate + Ammonia (R00220, EC 4.3.1.19). Catalysed by threonine dehydratase: ilvA (CE2026).

## Reaction sequence 67 (genes listed for only part of it)
Step 1: GMP <=> Guanosine. GMP + H2O <=> Guanosine + Orthophosphate (R01227, EC 3.1.3.5). Catalysed by 5'-nucleotidase: nuc2; 5'-nucleotidase: CE2150.
Step 2: Guanosine <=> Guanine. Guanosine + Orthophosphate <=> Guanine + alpha-D-Ribose 1-phosphate (R02147, EC 2.4.2.1). Catalysed by purine-nucleoside/S-methyl-5'-thioadenosine phosphorylase / adenosine deaminase: CE2049.
Step 3: Guanine <=> Xanthine. Guanine + H2O <=> Xanthine + Ammonia (R01676, EC 3.5.4.3). Catalysed by guanine deaminase: CE1417.
Step 4: Xanthine <=> Urate. Reaction R02103 or R02107. No gene is listed for this step.

## Reaction sequence 68 (genes listed for only part of it)
Step 1: L-Methionine <=> S-Adenosyl-L-methionine. Orthophosphate + Diphosphate + S-Adenosyl-L-methionine <=> ATP + L-Methionine + H2O (R00177, EC 2.5.1.6). Catalysed by S-adenosylmethionine synthetase: metK (CE1723).
Step 2: S-Adenosyl-L-methionine <=> S-Adenosyl-L-homocysteine. Reaction R04858. No gene is listed for this step.
Step 3: S-Adenosyl-L-homocysteine <=> L-Homocysteine. S-Adenosyl-L-homocysteine + H2O <=> Adenosine + L-Homocysteine (R00192, EC 3.13.2.1). Catalysed by adenosylhomocysteinase: CE0767.
Step 4: L-Serine + L-Homocysteine <=> L-Cystathionine. Reaction R01290. No gene is listed for this step.

## Reaction sequence 69
Step 1: Starch <=> D-Glucose 1-phosphate. Starch + Orthophosphate <=> Amylose + D-Glucose 1-phosphate (R02111, EC 2.4.1.1). Catalysed by glycogen phosphorylase: CE1987; 4-alpha-glucanotransferase: CE2196.
Step 2: D-Glucose 1-phosphate <=> D-Glucose 6-phosphate (R08639, EC 5.4.2.2). Catalysed by phosphoglucomutase: CE2433.

## Reaction sequence 70 (genes listed for only part of it)
Step 1: UDP-N-acetyl-alpha-D-glucosamine <=> UDP-N-acetyl-2-amino-2-deoxy-D-glucuronate. UDP-N-acetyl-alpha-D-glucosamine + 2 NAD+ + H2O <=> UDP-N-acetyl-2-amino-2-deoxy-D-glucuronate + 2 NADH + 2 H+ (R00421, EC 1.1.1.136). Catalysed by UDP-N-acetyl-D-glucosamine/UDP-N-acetyl-D-galactosamine dehydrogenase: CE0381.
Step 2: UDP-N-acetyl-2-amino-2-deoxy-D-glucuronate <=> UDP-N-acetyl-D-galactosaminuronic acid. Reaction R08706. No gene is listed for this step.
Step 3: From the substrate of step 1: UDP-N-acetyl-alpha-D-glucosamine <=> UDP-N-acetyl-D-galactosamine. Reaction R00418. No gene is listed for this step.
Step 4: UDP-N-acetyl-D-galactosamine <=> UDP-N-acetyl-D-galactosaminuronic acid. UDP-N-acetyl-D-galactosamine + 2 NAD+ + H2O <=> UDP-N-acetyl-D-galactosaminuronic acid + 2 NADH + 2 H+ (R06894, EC 1.1.1.-). Catalysed by UDP-N-acetyl-D-glucosamine/UDP-N-acetyl-D-galactosamine dehydrogenase: CE0381.

## Reaction sequence 71 (genes listed for only part of it)
Step 1: Lycopene <=> gamma-Carotene (R05341, EC 5.5.1.19). Catalysed by lycopene beta-cyclase: CE1680.
Step 2: gamma-Carotene <=> beta-Carotene (R03824, EC 5.5.1.19). Catalysed by lycopene beta-cyclase: CE1680.
Step 3: beta-Carotene => beta-Cryptoxanthin. Reaction R07558. No gene is listed for this step.
Step 4: beta-Cryptoxanthin => Zeaxanthin. Reaction R07559. No gene is listed for this step.

## Further reactions
(S)-3-Hydroxyhexadecanoyl-CoA <=> 3-Oxopalmitoyl-CoA. (S)-3-Hydroxyhexadecanoyl-CoA + NAD+ <=> 3-Oxopalmitoyl-CoA + NADH + H+ (R04737, EC 1.1.1.35). Catalysed by 3-hydroxyacyl-CoA dehydrogenase: CE0722.
(S)-3-Hydroxytetradecanoyl-CoA <=> 3-Oxotetradecanoyl-CoA. (S)-3-Hydroxytetradecanoyl-CoA + NAD+ <=> 3-Oxotetradecanoyl-CoA + NADH (R04739, EC 1.1.1.35). Catalysed by 3-hydroxyacyl-CoA dehydrogenase: CE0722.
(S)-3-Hydroxydodecanoyl-CoA <=> 3-Oxododecanoyl-CoA. (S)-3-Hydroxydodecanoyl-CoA + NAD+ <=> 3-Oxododecanoyl-CoA + NADH + H+ (R04741, EC 1.1.1.35). Catalysed by 3-hydroxyacyl-CoA dehydrogenase: CE0722.
(S)-Hydroxydecanoyl-CoA <=> 3-Oxodecanoyl-CoA. (S)-Hydroxydecanoyl-CoA + NAD+ <=> 3-Oxodecanoyl-CoA + NADH + H+ (R04743, EC 1.1.1.35). Catalysed by 3-hydroxyacyl-CoA dehydrogenase: CE0722.
(S)-3-Hydroxyoctanoyl-CoA <=> 3-Oxooctanoyl-CoA. (S)-3-Hydroxyoctanoyl-CoA + NAD+ <=> 3-Oxooctanoyl-CoA + NADH + H+ (R04745, EC 1.1.1.35). Catalysed by 3-hydroxyacyl-CoA dehydrogenase: CE0722.
(S)-Hydroxyhexanoyl-CoA <=> 3-Oxohexanoyl-CoA. (S)-Hydroxyhexanoyl-CoA + NAD+ <=> 3-Oxohexanoyl-CoA + NADH + H+ (R04748, EC 1.1.1.35). Catalysed by 3-hydroxyacyl-CoA dehydrogenase: CE0722.
3-Oxohexanoyl-CoA <=> Butanoyl-CoA + Acetyl-CoA. Acetyl-CoA + Butanoyl-CoA <=> CoA + 3-Oxohexanoyl-CoA (R01177, EC 2.3.1.9). Catalysed by acetyl-CoA C-acetyltransferase: CE0731, CE1270, CE2295.
Crotonoyl-CoA <=> (S)-3-Hydroxybutanoyl-CoA. (S)-3-Hydroxybutanoyl-CoA <=> Crotonoyl-CoA + H2O (R03026, EC 4.2.1.150). Catalysed by short-chain-enoyl-CoA hydratase: CE0322, CE0674, CE2776.
(S)-3-Hydroxybutanoyl-CoA <=> Acetoacetyl-CoA. (S)-3-Hydroxybutanoyl-CoA + NAD+ <=> Acetoacetyl-CoA + NADH + H+ (R01975, EC 1.1.1.35). Catalysed by 3-hydroxyacyl-CoA dehydrogenase: CE0722.
Acetoacetyl-CoA <=> Acetyl-CoA. 2 Acetyl-CoA <=> CoA + Acetoacetyl-CoA (R00238, EC 2.3.1.9). Catalysed by acetyl-CoA C-acetyltransferase: CE0731, CE1270, CE2295.
3-Oxopropanoate <=> 3-Hydroxypropanoate. 3-Hydroxypropanoate + NADP+ <=> 3-Oxopropanoate + NADPH + H+ (R09289, EC 1.1.1.-). Catalysed by 3-hydroxypropanoate dehydrogenase: CE2847.
Propenoyl-CoA <=> Propanoyl-CoA. Propanoyl-CoA + NADP+ <=> Propenoyl-CoA + NADPH + H+ (R00919, EC 1.3.1.-). Catalysed by acrylyl-CoA reductase (NADPH): CE2431.
Catechol <=> 2-Hydroxymuconate semialdehyde. Catechol + Oxygen <=> 2-Hydroxymuconate semialdehyde (R00816, EC 1.13.11.2). Catalysed by catechol 2,3-dioxygenase: CE1988.
4-Methylcatechol <=> 2-Hydroxy-5-methyl-cis,cis-muconic semialdehyde. 4-Methylcatechol + Oxygen <=> 2-Hydroxy-5-methyl-cis,cis-muconic semialdehyde (R05295, EC 1.13.11.2). Catalysed by catechol 2,3-dioxygenase: CE1988.
(2S)-Ethylmalonyl-CoA <=> (2R)-Ethylmalonyl-CoA (R09979, EC 5.1.99.1). Catalysed by methylmalonyl-CoA/ethylmalonyl-CoA epimerase: CE1320.
2-Oxoglutarate <=> L-Glutamate. L-Glutamate + NADP+ + H2O <=> 2-Oxoglutarate + Ammonia + NADPH + H+ (R00248, EC 1.4.1.13, 1.4.1.3, 1.4.1.4). Catalysed by glutamate dehydrogenase (NAD(P)+): CE1577; glutamate dehydrogenase (NADP+): gdh (CE1982); glutamate synthase (NADPH) large chain: gltB (CE0158); glutamate synthase (NADPH) small chain: gltD (CE0159).
D-Erythrose 4-phosphate + Glycerone phosphate <=> Sedoheptulose 1,7-bisphosphate. Sedoheptulose 1,7-bisphosphate <=> Glycerone phosphate + D-Erythrose 4-phosphate (R01829, EC 4.1.2.13). Catalysed by fructose-bisphosphate aldolase, class II: fda.
S-Adenosylmethioninamine <=> 5'-Methylthioadenosine. S-Adenosylmethioninamine + Putrescine <=> 5'-Methylthioadenosine + Spermidine (R01920, EC 2.5.1.16). Catalysed by spermidine synthase: CE2547.
5'-Methylthioadenosine <=> 5-Methylthio-D-ribose. 5'-Methylthioadenosine + H2O <=> Adenine + 5-Methylthio-D-ribose (R01401, EC 3.2.2.9). Catalysed by adenosylhomocysteine nucleosidase: CE2636.
5'-Methylthioadenosine <=> S-Methyl-5-thio-D-ribose 1-phosphate. 5'-Methylthioadenosine + Orthophosphate <=> Adenine + S-Methyl-5-thio-D-ribose 1-phosphate (R01402, EC 2.4.2.28). Catalysed by purine-nucleoside/S-methyl-5'-thioadenosine phosphorylase / adenosine deaminase: CE2049.
Uroporphyrinogen III <=> Precorrin 2. 2 S-Adenosyl-L-methionine + Uroporphyrinogen III <=> 2 S-Adenosyl-L-homocysteine + Precorrin 2 (R03194, EC 2.1.1.107). Catalysed by uroporphyrin-III C-methyltransferase: CE1892; uroporphyrinogen III methyltransferase / synthase: CE0450.
Sirohydrochlorin <=> Cobalt-sirohydrochlorin. Sirohydrochlorin + Cobalt ion <=> Cobalt-sirohydrochlorin + 2 H+ (R05807, EC 4.99.1.3). Catalysed by sirohydrochlorin cobaltochelatase: CE2639.
Cobalt-dihydro-precorrin 6 <=> Cobalt-precorrin 7. Cobalt-dihydro-precorrin 6 + S-Adenosyl-L-methionine <=> Cobalt-precorrin 7 + S-Adenosyl-L-homocysteine + CO2 (R07774, EC 2.1.1.196). Catalysed by precorrin-6B C5,15-methyltransferase / cobalt-precorrin-6B C5,C15-methyltransferase: CE1611.
Cobalt-precorrin 7 <=> Cobalt-precorrin 8. Cobalt-precorrin 7 + S-Adenosyl-L-methionine <=> Cobalt-precorrin 8 + S-Adenosyl-L-homocysteine (R07775, EC 2.1.1.289). Catalysed by precorrin-6B C5,15-methyltransferase / cobalt-precorrin-6B C5,C15-methyltransferase: CE1611.
2,3-Dimethyl-5-phytylquinol <=> gamma-Tocopherol (R07502, EC 5.5.1.24). Catalysed by tocopherol cyclase: CE1100.
2-Methyl-6-phytylquinol <=> delta-Tocopherol (R07503, EC 5.5.1.24). Catalysed by tocopherol cyclase: CE1100.
6-Geranylgeranyl-2,3-dimethylbenzene-1,4-diol <=> gamma-Tocotrienol. gamma-Tocotrienol <=> 6-Geranylgeranyl-2,3-dimethylbenzene-1,4-diol (R10624, EC 5.5.1.24). Catalysed by tocopherol cyclase: CE1100.
6-Geranylgeranyl-2-methylbenzene-1,4-diol <=> delta-Tocotrienol. delta-Tocotrienol <=> 6-Geranylgeranyl-2-methylbenzene-1,4-diol (R10623, EC 5.5.1.24). Catalysed by tocopherol cyclase: CE1100.
Dolichyl phosphate D-mannose + [Protein]-L-serine <=> (Man)1 (Ser/Thr)1. Dolichyl phosphate D-mannose + [Protein]-L-serine <=> Dolichyl phosphate + G13027 (R07620, EC 2.4.1.109). Catalysed by dolichyl-phosphate-mannose-protein mannosyltransferase: CE0964.
5-Oxopentanoate <=> Glutarate. 5-Oxopentanoate + NAD+ + H2O <=> Glutarate + NADH + H+ (R02401, EC 1.2.1.20). Catalysed by succinate-semialdehyde dehydrogenase / glutarate-semialdehyde dehydrogenase: CE0603, CE1587.
Glutaryl-CoA <=> Crotonoyl-CoA. Glutaryl-CoA + Electron-transferring flavoprotein <=> Crotonoyl-CoA + Reduced electron-transferring flavoprotein + CO2 (R02488, EC 1.3.8.6). Catalysed by glutaryl-CoA dehydrogenase: CE0324, CE0723, CE0729, CE2777.
Precorrin 3A <=> Precorrin 3B. Precorrin 3A + Oxygen + NADH + H+ <=> Precorrin 3B + NAD+ + H2O (R05217, EC 1.14.13.83). Catalysed by precorrin-3B synthase: CE1610.
Precorrin 6Y <=> Precorrin 8X. 2 S-Adenosyl-L-methionine + Precorrin 6Y <=> 2 S-Adenosyl-L-homocysteine + Precorrin 8X + CO2 (R05149, EC 2.1.1.132). Catalysed by precorrin-6B C5,15-methyltransferase / cobalt-precorrin-6B C5,C15-methyltransferase: CE1611.
D-Glycerate <=> 2-Phospho-D-glycerate. D-Glycerate + ATP <=> 2-Phospho-D-glycerate + ADP (R08572, EC 2.7.1.165). Catalysed by glycerate 2-kinase: CE0236, CE1983.
2-Phosphoglycolate <=> Glycolate. 2-Phosphoglycolate + H2O <=> Glycolate + Orthophosphate (R01334, EC 3.1.3.18). Catalysed by phosphoglycolate phosphatase: CE2137.
Glycine <=> Ammonia. Glycine + Tetrahydrofolate + NAD+ <=> 5,10-Methylenetetrahydrofolate + Ammonia + CO2 + NADH + H+ (R01221, EC 1.4.1.27). Catalysed by dihydrolipoyl dehydrogenase: lpd.
2-Methoxy-6-all-trans-polyprenyl-1,4-benzoquinol <=> 5-Methoxy-2-methyl-3-(all-trans-polyprenyl)benzene-1,4-diol. S-Adenosyl-L-methionine + 2-Methoxy-6-all-trans-polyprenyl-1,4-benzoquinol <=> S-Adenosyl-L-homocysteine + 5-Methoxy-2-methyl-3-(all-trans-polyprenyl)benzene-1,4-diol (R09737, EC 2.1.1.201). Catalysed by demethylmenaquinone methyltransferase / 2-methoxy-6-polyprenyl-1,4-benzoquinol methylase: CE0481.
UDP-glucose <=> UDP-glucuronate. UDP-glucose + H2O + 2 NAD+ <=> UDP-glucuronate + 2 NADH + 2 H+ (R00286, EC 1.1.1.22). Catalysed by UDPglucose 6-dehydrogenase: CE2662.
beta-D-Glucuronoside <=> D-Glucuronate. H2O + beta-D-Glucuronoside <=> D-Glucuronate + Alcohol (R01478, EC 3.2.1.31). Catalysed by beta-glucuronidase: CE2379.
trans-Cinnamate <=> cis-3-(3-Carboxyethenyl)-3,5-cyclohexadiene-1,2-diol. trans-Cinnamate + Oxygen + NADH + H+ <=> cis-3-(3-Carboxyethenyl)-3,5-cyclohexadiene-1,2-diol + NAD+ (R06783, EC 1.14.12.19). Catalysed by 3-phenylpropionate/trans-cinnamate dioxygenase ferredoxin reductase component: CE0557.
4-Methylbenzyl alcohol <=> p-Tolualdehyde. 4-Methylbenzyl alcohol + NAD+ <=> p-Tolualdehyde + NADH + H+ (R05282, EC 1.1.1.90). Catalysed by aryl-alcohol dehydrogenase: CE0989.
2-Methylbenzyl alcohol <=> 2-Methylbenzaldehyde. 2-Methylbenzyl alcohol + NAD+ <=> 2-Methylbenzaldehyde + NADH + H+ (R05348, EC 1.1.1.90). Catalysed by aryl-alcohol dehydrogenase: CE0989.
3-Methylbenzyl alcohol <=> 3-Methylbenzaldehyde. 3-Methylbenzyl alcohol + NAD+ <=> 3-Methylbenzaldehyde + NADH + H+ (R05347, EC 1.1.1.90). Catalysed by aryl-alcohol dehydrogenase: CE0989.
(GlcA)2 (GlcNAc)1 (S)1 <=> (GlcA)1 (GlcNAc)1 (S)1. G13040 + H2O <=> G09660 + D-Glucuronate (R07818, EC 3.2.1.31). Catalysed by beta-glucuronidase: CE2379.
L-Leucine <=> 4-Methyl-2-oxopentanoate. L-Leucine + 2-Oxoglutarate <=> 4-Methyl-2-oxopentanoate + L-Glutamate (R01090, EC 2.6.1.42). Catalysed by branched-chain amino acid aminotransferase: ilvE.
Pyruvate <=> L-Alanine. L-Alanine + 2-Oxoglutarate <=> Pyruvate + L-Glutamate (R00258, EC 2.6.1.2). Catalysed by alanine-synthesizing transaminase: CE2661.
Anthraniloyl-CoA <=> 2-Methylquinolin-4-ol. Anthraniloyl-CoA + 2 Malonyl-CoA <=> 2-Methylquinolin-4-ol + 3 CO2 + 3 CoA (R12049, EC 2.3.1.-). Catalysed by acyl carrier protein: CE2148.
Indoleglycerol phosphate <=> Indole. Indoleglycerol phosphate <=> Indole + D-Glyceraldehyde 3-phosphate (R02340, EC 4.2.1.20). Catalysed by tryptophan synthase alpha chain: trpA; tryptophan synthase beta chain: trpB, CE2880.
L-2-Amino-6-oxoheptanedioate <=> meso-2,6-Diaminoheptanedioate. meso-2,6-Diaminoheptanedioate + NADP+ + H2O <=> L-2-Amino-6-oxoheptanedioate + Ammonia + NADPH + H+ (R02755, EC 1.4.1.16). Catalysed by diaminopimelate dehydrogenase: ddh (CE2498).
5,10-Methylenetetrahydrofolate <=> 5-Methyltetrahydrofolate. 5-Methyltetrahydrofolate + NAD+ <=> 5,10-Methylenetetrahydrofolate + NADH + H+ (R07168, EC 1.5.1.54). Catalysed by methylenetetrahydrofolate reductase (NADH): CE2066.
2-Oxo-3-hydroxy-4-phosphobutanoate <=> O-Phospho-4-hydroxy-L-threonine. O-Phospho-4-hydroxy-L-threonine + 2-Oxoglutarate <=> 2-Oxo-3-hydroxy-4-phosphobutanoate + L-Glutamate (R05085, EC 2.6.1.52). Catalysed by phosphoserine aminotransferase: CE0903.
O-Phospho-L-serine <=> N-[(2S)-2-Amino-2-carboxyethyl]-L-glutamate. O-Phospho-L-serine + L-Glutamate <=> N-[(2S)-2-Amino-2-carboxyethyl]-L-glutamate + Orthophosphate (R11705, EC 2.5.1.140). Catalysed by N-(2-amino-2-carboxyethyl)-L-glutamate synthase: CE1418.
Thiamin monophosphate <=> Thiamine. Thiamin monophosphate + H2O <=> Thiamine + Orthophosphate (R02135, EC 3.1.3.1, 3.1.3.100). Catalysed by alkaline phosphatase: CE1217; ribosome biogenesis GTPase / thiamine phosphate phosphatase: CE0778.
2-trans,6-trans-Farnesal <=> Farnesoic acid. 2-trans,6-trans-Farnesal + NAD+ + H2O <=> Farnesoic acid + NADH + H+ (R08146, EC 1.2.1.3). Catalysed by aldehyde dehydrogenase (NAD+): CE0079, CE0555.
N-Formimino-L-glutamate <=> L-Glutamate. N-Formimino-L-glutamate + H2O <=> L-Glutamate + Formamide (R02285, EC 3.5.3.8). Catalysed by formiminoglutamase: CE1257.
L-Threonine <=> 2-Oxobutanoate. L-Threonine <=> 2-Oxobutanoate + Ammonia (R00996, EC 4.3.1.19). Catalysed by threonine dehydratase: ilvA.
S-Adenosyl-L-homocysteine <=> S-Ribosyl-L-homocysteine. S-Adenosyl-L-homocysteine + H2O <=> S-Ribosyl-L-homocysteine + Adenine (R00194, EC 3.2.2.9). Catalysed by adenosylhomocysteine nucleosidase: CE2636.
Ammonia <=> L-Glutamine. ATP + L-Glutamate + Ammonia <=> ADP + Orthophosphate + L-Glutamine (R00253, EC 6.3.1.2). Catalysed by glutamine synthetase: glnA (CE2104), CE2116, glnA2 (CE2127).
(2R)-3-Sulfolactate <=> 3-Sulfopyruvate. (2R)-3-Sulfolactate + NAD+ <=> 3-Sulfopyruvate + NADH + H+ (R07136, EC 1.1.1.37). Catalysed by malate dehydrogenase: mdh.
D-Glucuronate <=> D-Fructuronate (R01482, EC 5.3.1.12). Catalysed by glucuronate isomerase: CE2377.
D-Fructuronate <=> D-Mannonate. D-Mannonate + NAD+ <=> D-Fructuronate + NADH + H+ (R02454, EC 1.1.1.57). Catalysed by fructuronate reductase: CE2378.
O-Phospho-L-homoserine <=> L-Threonine. O-Phospho-L-homoserine + H2O <=> L-Threonine + Orthophosphate (R01466, EC 4.2.3.1). Catalysed by threonine synthase: thrC (CE2122).
Cyclohexane-1-carbonyl-CoA <=> Cyclohex-1-ene-1-carbonyl-CoA. Cyclohexane-1-carbonyl-CoA + Acceptor <=> Cyclohex-1-ene-1-carbonyl-CoA + Reduced acceptor (R05619, EC 1.3.-.-). Catalysed by cyclohexanecarboxyl-CoA dehydrogenase: CE2779.
2-Hydroxycyclohexane-1-carbonyl-CoA <=> 2-Oxocyclohexane-1-carbonyl-CoA. 2-Hydroxycyclohexane-1-carbonyl-CoA + NAD+ <=> 2-Oxocyclohexane-1-carbonyl-CoA + NADH + H+ (R05582, EC 1.1.1.-). Catalysed by 2-hydroxycyclohexanecarboxyl-CoA dehydrogenase: CE2774, CE2778.
D-Galacturonate <=> D-Tagaturonate (R01983, EC 5.3.1.12). Catalysed by glucuronate isomerase: CE2377.
Acetoacetate <=> (R)-3-Hydroxybutanoate. (R)-3-Hydroxybutanoate + NAD+ <=> Acetoacetate + NADH + H+ (R01361, EC 1.1.1.30). Catalysed by 3-hydroxybutyrate dehydrogenase: CE2393.
3-Aminopropanal <=> beta-Alanine. 3-Aminopropanal + NAD+ + H2O <=> beta-Alanine + NADH + H+ (R00904, EC 1.2.1.3). Catalysed by aldehyde dehydrogenase (NAD+): CE0079, CE0555.
8-Amino-7-(carboxyamino)nonanoate <=> Dethiobiotin. 8-Amino-7-(carboxyamino)nonanoate + ATP <=> Dethiobiotin + ADP + Orthophosphate (R12934, EC 6.3.3.3). Catalysed by dethiobiotin synthetase: bioD.
L-Glutamate + L-Cysteine <=> gamma-L-Glutamyl-L-cysteine. ATP + L-Glutamate + L-Cysteine <=> ADP + Orthophosphate + gamma-L-Glutamyl-L-cysteine (R00894, EC 6.3.2.2). Catalysed by glutamate---cysteine ligase / carboxylate-amine ligase: CE2574, CE2886.
1D-myo-Inositol 3-phosphate <=> myo-Inositol. 1D-myo-Inositol 3-phosphate + H2O <=> myo-Inositol + Orthophosphate (R01187, EC 3.1.3.25). Catalysed by myo-inositol-1(or 4)-monophosphatase: CE1802, impA (CE1995).
N4-Acetylaminobutanal <=> 4-Acetamidobutanoate. N4-Acetylaminobutanal + NAD+ + H2O <=> 4-Acetamidobutanoate + NADH + H+ (R05050, EC 1.2.1.3). Catalysed by aldehyde dehydrogenase (NAD+): CE0079, CE0555.
L-Tyrosine <=> 3,4-Dihydroxy-L-phenylalanine. L-Tyrosine + Oxygen <=> 3,4-Dihydroxy-L-phenylalanine + H2O (R00731, EC 1.14.18.1). Catalysed by tyrosinase: CE1756.
Dihydrolipoylprotein <=> Lipoylprotein. Dihydrolipoylprotein + NAD+ <=> Lipoylprotein + NADH + H+ (R03815, EC 1.8.1.4). Catalysed by dihydrolipoyl dehydrogenase: lpd.
alpha-D-Galactose <=> alpha-D-Galactose 1-phosphate. ATP + alpha-D-Galactose <=> ADP + alpha-D-Galactose 1-phosphate (R01092, EC 2.7.1.6). Catalysed by galactokinase: CE2131.
1-Acyl-sn-glycerol 3-phosphate <=> Phosphatidate. Phosphatidate + CoA <=> 1-Acyl-sn-glycerol 3-phosphate + Acyl-CoA (R02241, EC 2.3.1.51). Catalysed by 1-acyl-sn-glycerol-3-phosphate acyltransferase: CE2077.
1,2-Diacyl-sn-glycerol <=> Triacylglycerol. Triacylglycerol + CoA <=> 1,2-Diacyl-sn-glycerol + Acyl-CoA (R02251, EC 2.3.1.20). Catalysed by diacylglycerol O-acyltransferase / trehalose O-mycolyltransferase / mycolyltransferase Ag85: CE2710.
2,5-Dioxopentanoate <=> 2-Oxoglutarate. 2,5-Dioxopentanoate + NADP+ + H2O <=> 2-Oxoglutarate + NADPH + H+ (R00264, EC 1.2.1.3). Catalysed by aldehyde dehydrogenase (NAD+): CE0079, CE0555.
(S)-1-Pyrroline-5-carboxylate <=> L-Proline. L-Proline + NAD+ <=> (S)-1-Pyrroline-5-carboxylate + NADH + H+ (R01248, EC 1.5.1.2). Catalysed by pyrroline-5-carboxylate reductase: proC.
delta-Carotene <=> alpha-Carotene (R06962, EC 5.5.1.19). Catalysed by lycopene beta-cyclase: CE1680.
Succinate semialdehyde <=> Succinate. Succinate semialdehyde + NAD+ + H2O <=> Succinate + NADH + H+ (R00713, EC 1.2.1.16). Catalysed by succinate-semialdehyde dehydrogenase / glutarate-semialdehyde dehydrogenase: CE0603, CE1587.
Succinate semialdehyde <=> Succinate. Succinate semialdehyde + NADP+ + H2O <=> Succinate + NADPH + H+ (R00714, EC 1.2.1.16, 1.2.1.79). Catalysed by succinate-semialdehyde dehydrogenase / glutarate-semialdehyde dehydrogenase: CE0603, CE1587.
Benzyl alcohol <=> Benzaldehyde. Benzyl alcohol + NAD+ <=> Benzaldehyde + NADH + H+ (R01763, EC 1.1.1.90). Catalysed by aryl-alcohol dehydrogenase: CE0989.
Phosphatidate <=> CDP-diacylglycerol. CTP + Phosphatidate <=> Diphosphate + CDP-diacylglycerol (R01799, EC 2.7.7.41). Catalysed by phosphatidate cytidylyltransferase: CE1909.
Fe-coproporphyrin III <=> Heme. Fe-coproporphyrin III + 2 S-Adenosyl-L-methionine <=> Heme + 2 CO2 + 2 5'-Deoxyadenosine + 2 L-Methionine (R12002, EC 1.3.98.6). Catalysed by AdoMet-dependent heme synthase: CE1938.
L-Arogenate <=> L-Phenylalanine. L-Arogenate <=> L-Phenylalanine + H2O + CO2 (R00691, EC 4.2.1.51). Catalysed by prephenate dehydratase: pheA.
Nitrate <=> Nitrite. Nitrate + Hydroquinone <=> Nitrite + Quinone + H2O (R09497, EC 1.7.5.1). Catalysed by nitrate reductase / nitrite oxidoreductase, alpha subunit: CE1296; nitrate reductase / nitrite oxidoreductase, beta subunit: CE1295; nitrate reductase gamma subunit: CE1293.
Hexadecanoic acid <=> Palmitoyl-CoA. ATP + Hexadecanoic acid + CoA <=> AMP + Palmitoyl-CoA + Diphosphate (R01280, EC 6.2.1.3). Catalysed by long-chain-fatty-acid---CoA ligase: CE0421, CE2195.
D-Ribose 5-phosphate <=> 5-Phospho-alpha-D-ribose 1-diphosphate. ATP + D-Ribose 5-phosphate <=> AMP + 5-Phospho-alpha-D-ribose 1-diphosphate (R01049, EC 2.7.6.1). Catalysed by ribose-phosphate pyrophosphokinase: CE1015.
Anthranilate <=> Catechol. Anthranilate + Oxygen + NADH + H+ <=> Catechol + Ammonia + CO2 + NAD+ (R00823, EC 1.14.12.1). Catalysed by anthranilate 1,2-dioxygenase ferredoxin component: CE2852.
Anthranilate <=> Catechol. Anthranilate + Oxygen + NADPH + H+ <=> Catechol + Ammonia + CO2 + NADP+ (R00825, EC 1.14.12.1). Catalysed by anthranilate 1,2-dioxygenase ferredoxin component: CE2852.
D-Ribose 5-phosphate + D-Glyceraldehyde 3-phosphate + L-Glutamine <=> Pyridoxal phosphate. D-Ribose 5-phosphate + D-Glyceraldehyde 3-phosphate + L-Glutamine <=> Pyridoxal phosphate + L-Glutamate + 3 H2O + Orthophosphate (R10089, EC 4.3.3.6). Catalysed by pyridoxal 5'-phosphate synthase pdxS subunit: CE1779.
2-Oxoadipate <=> Glutaryl-CoA. 2-Oxoadipate + CoA + NAD+ <=> Glutaryl-CoA + CO2 + NADH + H+ (R01933, EC 1.2.1.-). Catalysed by dihydrolipoyl dehydrogenase: lpd.
3-Dehydroshikimate <=> 3,4-Dihydroxybenzoate. 3-Dehydroshikimate <=> 3,4-Dihydroxybenzoate + H2O (R01627, EC 4.2.1.118). Catalysed by 3-dehydroshikimate dehydratase: CE0441.
Malonyl-[acyl-carrier protein] + Hexadecanoyl-[acp] <=> 3-Oxostearoyl-[acp]. Hexadecanoyl-[acp] + Malonyl-[acyl-carrier protein] <=> 3-Oxostearoyl-[acp] + Acyl-carrier protein + CO2 (R07762, EC 2.3.1.-). Catalysed by fatty acid synthase, bacteria type: fasA, fasB.
3-Oxostearoyl-[acp] <=> (3R)-3-Hydroxyoctadecanoyl-[acyl-carrier protein]. 3-Oxostearoyl-[acp] + NADPH + H+ <=> (3R)-3-Hydroxyoctadecanoyl-[acyl-carrier protein] + NADP+ (R07763, EC 2.3.1.-). Catalysed by fatty acid synthase, bacteria type: fasA, fasB.
(3R)-3-Hydroxyoctadecanoyl-[acyl-carrier protein] <=> (2E)-Octadecenoyl-[acp]. (3R)-3-Hydroxyoctadecanoyl-[acyl-carrier protein] <=> (2E)-Octadecenoyl-[acp] + H2O (R07764, EC 2.3.1.-). Catalysed by fatty acid synthase, bacteria type: fasA, fasB.
(2E)-Octadecenoyl-[acp] <=> Octadecanoyl-[acyl-carrier protein]. (2E)-Octadecenoyl-[acp] + NADH + H+ <=> Octadecanoyl-[acyl-carrier protein] + NAD+ (R07765, EC 2.3.1.-). Catalysed by fatty acid synthase, bacteria type: fasA, fasB.
Octanoic acid <=> [Lipoyl-carrier protein E2]-N6-octanoyl-L-lysine. ATP + Octanoic acid + Lipoyl-carrier protein E2 <=> [Lipoyl-carrier protein E2]-N6-octanoyl-L-lysine + AMP + Diphosphate (R12429, EC 6.3.1.20). Catalysed by lipoate---protein ligase: CE1123.
Retinol <=> Retinal. Retinol + NAD+ <=> Retinal + NADH + H+ (R02124, EC 1.1.1.1). Catalysed by alcohol dehydrogenase, propanol-preferring: CE0053.
CoA <=> Acyl-carrier protein. CoA + Apo-[acyl-carrier protein] <=> Adenosine 3',5'-bisphosphate + Acyl-carrier protein (R01625, EC 2.7.8.7). Catalysed by holo-[acyl-carrier protein] synthase: CE2389; enterobactin synthetase component D / holo-[acyl-carrier protein] synthase: CE1873.
Acyl-carrier protein <=> Pantetheine 4'-phosphate. Acyl-carrier protein + H2O <=> Pantetheine 4'-phosphate + Apo-[acyl-carrier protein] (R01623, EC 3.1.4.14). Catalysed by [acyl-carrier-protein] phosphodiesterase: CE1874.
Hexadecanoyl-[acp] <=> Palmitoyl-CoA. Hexadecanoyl-[acp] + CoA <=> Palmitoyl-CoA + Acyl-carrier protein (R10700, EC 2.3.1.-). Catalysed by fatty acid synthase, bacteria type: fasA, fasB.
Acetyl-CoA <=> Malonyl-CoA. Malonyl-CoA + Pyruvate <=> Acetyl-CoA + Oxaloacetate (R00353, EC 2.1.3.1). Catalysed by methylmalonyl-CoA carboxyltransferase 5S subunit: CE0804; methylmalonyl-CoA carboxyltransferase 12S subunit: CE0805, CE0806; methylmalonyl-CoA carboxyltransferase 1.3S subunit: CE0807.
Acetoacetyl-CoA <=> Acetoacetate. Succinyl-CoA + Acetoacetate <=> Succinate + Acetoacetyl-CoA (R00410, EC 2.8.3.5). Catalysed by 3-oxoacid CoA-transferase: CE0326; 3-oxoacid CoA-transferase subunit A: CE1268, CE2293; 3-oxoacid CoA-transferase subunit B: CE1269, CE2292.
Acetoacetyl-CoA <=> (S)-3-Hydroxybutanoyl-CoA. (S)-3-Hydroxybutanoyl-CoA + NADP+ <=> Acetoacetyl-CoA + NADPH + H+ (R01976, EC 1.1.1.157). Catalysed by 3-hydroxybutyryl-CoA dehydrogenase: CE0323, CE0675, CE2775.
3-Oxopropanoate <=> beta-Alanine. beta-Alanine + 2-Oxoglutarate <=> 3-Oxopropanoate + L-Glutamate (R00908, EC 2.6.1.55). Catalysed by taurine---2-oxoglutarate transaminase: putative aminotransferase (CE2336).
Propanoyl-CoA <=> Propanoyl phosphate. Propanoyl-CoA + Orthophosphate <=> Propanoyl phosphate + CoA (R00921, EC 2.3.1.8). Catalysed by phosphate acetyltransferase: CE2591.
Propanoyl-CoA <=> (S)-Methylmalonyl-CoA. (S)-Methylmalonyl-CoA + Pyruvate <=> Propanoyl-CoA + Oxaloacetate (R00930, EC 2.1.3.1). Catalysed by methylmalonyl-CoA carboxyltransferase 5S subunit: CE0804.

The pathway described above: Metabolic pathways - Corynebacterium efficiens
KEGG pathway cef01100
